mevalonate pathway III (archaea) in Finegoldia magna
Subsystem of 1260.0 (lanl/friendlyNets), a genome-scale metabolic model of Finegoldia magna. It holds 3 reactions.
The model file names no subsystems; reactions are grouped by the subsystem or pathway that their identifiers have in BiGG, VMH, KEGG or MetaCyc, so a group may be only a fragment of its pathway.

- ATP + Mevalonic acid -> (3R)-5-hydroxy-3-methyl-3-(phosphonatooxy)pentanoate + ADP + H+ in the cytosol. rxn43975_c0 (EC 2.7.1.185), no gene assigned.
- ATP + (3R)-5-hydroxy-3-methyl-3-(phosphonatooxy)pentanoate -> (3R)-3-methyl-3,5-bis(phosphonatooxy)pentanoate + ADP + H+ in the cytosol. (R)-mevalonate 3-phosphate 5-hosphotransferase (EC 2.7.1.186), no gene assigned.
- H+ + (3R)-3-methyl-3,5-bis(phosphonatooxy)pentanoate -> Isopentenyl phosphate + Phosphate + CO2 in the cytosol. rxn41263_c0 (EC 4.1.1.110), no gene assigned.